One subsystem of AAA027M14_SEED_model (joshamilton/Hamilton_acI_2017), a genome-scale metabolic model of an organism or community that the file does not name: 3 reactions and 1 gene.
The model file names no subsystems; reactions are grouped by the subsystem or pathway that their identifiers have in BiGG, VMH, KEGG or MetaCyc, so a group may be only a fragment of its pathway.

1. Geranylgeranyl-diphosphate:geranylgeranyl-diphosphate, EC 2.5.1.32
   2 Geranylgeranyl diphosphate => PPi + Prephytoene diphosphate  (cytosol_0)
   Genes: AAA027M14_CDS_1315

2. prephytoene diphosphate:geranylgeranyl-diphosphate, EC 2.5.1.32
   Prephytoene diphosphate => Phytoene + PPi  (cytosol_0)
   Genes: AAA027M14_CDS_1315

3. prephytoene diphosphate:geranylgeranyl-diphosphate, EC 2.5.1.32
   Prephytoene diphosphate => 15-cis-Phytoene + PPi  (cytosol_0)
   Genes: AAA027M14_CDS_1315

Subsystem: Carotenoid biosynthesis